Path2Models BMID000000142491: Nitrogen metabolism
Organism: Streptococcus pneumoniae SPNA45
8 reactions and 4 genes.
The model assigns no subsystems; reactions are grouped by the KEGG pathway of their KEGG reaction, so a group may be only a fragment of its pathway. Arrows are two-way because the pipeline did not curate directions.

1. L-Glutamate:ammonia ligase (ADP-forming) (MNXR32767_i), EC 6.3.1.2
   H(+) + L-glutamine zwitterion + ADP + phosphate <-> NH4(+) + ATP + L-glutamate  (intracellular)
   Genes: SPNA45_01576

2. L-Glutamate:NADP+ oxidoreductase (deaminating) (MNXR33333_i), EC 1.4.1.13, 1.4.1.2, 1.4.1.3, 1.4.1.4
   H2O + NADP(+) + L-glutamate <-> H(+) + NH4(+) + 2-oxoglutarate + NADPH  (intracellular)
   Genes: SPNA45_00881

3. L-glutamate:NAD+ oxidoreductase (deaminating) (MNXR32818_i), EC 1.4.1.2, 1.4.1.3, 1.4.1.4
   H2O + NAD(+) + L-glutamate <-> H(+) + NADH(2-) + NH4(+) + 2-oxoglutarate  (intracellular)
   Genes: SPNA45_00881

4. L-glutamate:NAD+ oxidoreductase (transaminating) (MNXR31608_i), EC 1.4.1.14
   H(+) + NADH(2-) + 2-oxoglutarate + L-glutamine zwitterion <-> NAD(+) + 2 L-glutamate  (intracellular)
   Genes: SPNA45_00881

5. L-Glutamate:NADP+ oxidoreductase (transaminating) (MNXR31609_i), EC 1.4.1.13
   H(+) + 2-oxoglutarate + L-glutamine zwitterion + NADPH <-> NADP(+) + 2 L-glutamate  (intracellular)
   Genes: SPNA45_00881

6. Carbon-dioxide:ammonia ligase (ADP-forming,carbamate-phosphorylating) (MNXR6370_i), EC 6.3.4.16
   3 H(+) + carbamoyl phosphate(2-) + 2 ADP + phosphate <-> CO(2) + NH4(+) + H2O + 2 ATP  (intracellular)
   Genes: SPNA45_02004

7. carbonate hydro-lyase (carbon-dioxide-forming) (MNXR2856_i), EC 1.6.5.4, 4.2.1.1
   H(+) + bicarbonate <-> CO(2) + H2O  (intracellular)
   Genes: SPNA45_01997

8. ATP:carbamate phosphotransferase (MNXR5992_i), EC 2.7.2.2, 6.3.4.16
   ATP + carbamate <-> carbamoyl phosphate(2-) + ADP  (intracellular)
   Genes: SPNA45_02004